Pyrimidine metabolism in Neofamilia massiliensis SIT13
Subsystem of EMBL GEMs Neofamilia massiliensis SIT13, a genome-scale metabolic model of Neofamilia massiliensis SIT13. It holds 4 reactions and 3 genes.
The model file names no subsystems; reactions are grouped by the subsystem or pathway that their identifiers have in BiGG, VMH, KEGG or MetaCyc, so a group may be only a fragment of its pathway.

1. DCMP deaminase (DCMPDA), EC 3.5.4.12
   DCMP + H+ + H2O ⇌ DUMP + Ammonium  (cytosol)
   Genes: WP_054252141.1

2. Pyrimidine-nucleoside phosphorylase (cytosine) (PYNP1), EC 2.4.2.2
   Cytosine + Alpha-D-Ribose 1-phosphate → Cytidine + Phosphate  (cytosol)

3. ITP:cytidine 5'-phosphotransferase (ITCY), EC 2.7.1.48
   Cytidine + ITP → CMP + H+ + IDP  (cytosol)
   Genes: WP_054252481.1

4. Uridine kinase (ITP:Uridine) (URIK3), EC 2.7.1.48
   ITP + Uridine → H+ + IDP + UMP  (cytosol)
   Genes: WP_054252183.1 or WP_054252481.1

Genes: WP_054252141.1, WP_054252481.1, WP_054252183.1